SRR22360836_bin.2 (ParkinsonLab/Chicken_microbiome): 4-sulfocatechol degradation
Organism: an organism or community that the file does not name
3 reactions and 1 gene.

- H+ + NADH + Maleylacetate → NAD + 3-Oxoadipate in the cytosol. 3-oxoadipate:NAD+ oxidoreductase (EC 1.3.1.32), encoded by k141_1997_1495_209.
- H+ + NADPH + Maleylacetate → NADP + 3-Oxoadipate in the cytosol. 3-oxoadipate:NADP+ oxidoreductase (EC 1.3.1.32), encoded by k141_1997_1495_209.
- H+ + NADH + 5-Methylmaleylacetate → NAD + 2-Methyl-3-oxoadipate in the cytosol. maleylacetate reductase (EC 1.3.1.32), encoded by k141_1997_1495_209.